One subsystem of fisetin_model (AndrasHartmann/OptPipe), a genome-scale metabolic model of an organism or community that the file does not name: 79 reactions and 12 genes.

reaction | equation | compartment | EC | gene rule | PMID
AC d | Acetate [cytoplasm] -> Acetate [extracellular] | several | - | AC_in_out | -
LAC-L d | L-Lactate [extracellular] <-> L-Lactate [cytoplasm] | several | - | LLAC_in_out | -
ITN d | itn [extracellular] <-> itn [cytoplasm] | several | - | - | -
GAL d | D-Galactose [extracellular] <-> D-Galactose [cytoplasm] | several | - | GLAC_in_out | - Closed in the default model.
GLYC-R d | glyc_R [extracellular] <-> glyc_R [cytoplasm] | several | - | GLYR_in_out | - Closed in the default model.
ASN d | L-Asparagine [extracellular] <-> L-Asparagine [cytoplasm] | several | - | ASN_in_out | - Closed in the default model.
ASP d | L-Aspartate [extracellular] <-> L-Aspartate [cytoplasm] | several | - | ASP_in_out | - Closed in the default model.
GLY d | Glycine [extracellular] <-> Glycine [cytoplasm] | several | - | GLY_in_out | - Closed in the default model.
CYS d | L-Cysteine [extracellular] <-> L-Cysteine [cytoplasm] | several | 4.2.1.22, 4.4.1.1 | CYS_in_out | - Closed in the default model.
HIS d | L-Histidine [extracellular] <-> L-Histidine [cytoplasm] | several | - | HIS_in_out | - Closed in the default model.
PPI d | Diphosphate [extracellular] <-> Diphosphate [cytoplasm] | several | - | PPI_in_out | -
PYR d | Pyruvate [extracellular] <-> Pyruvate [cytoplasm] | several | - | PYR_transport | - Closed in the default model.
FRU d | D-Fructose [cytoplasm] -> D-Fructose [extracellular] | several | - | FRU_out | - Closed in the default model.
GAM d | D-Glucosamine [extracellular] -> D-Glucosamine [cytoplasm] | several | - | - | - Closed in the default model.
Boundary reactions, extracellular, leaves the system: 4-Aminobutanoate; Acetate; N-Acetyl-D-glucosamine; L-Alanine; L-Arginine; L-Asparagine; L-Aspartate; Citrate; L-Cysteine; Ethanol; Formate; D-Fructose; Fumarate; D-Galactose; D-Gluconate; L-Glutamine; L-Glutamate; Glycine; Glycerol; H+; L-Histidine; L-Isoleucine; D-Lactate; L-Lactate; L-Leucine; L-Lysine; L-Malate; D-Mannose; L-Methionine; Nitrite; Nitrate; Ornithine; L-Phenylalanine; pant_R; L-Proline; Pyruvate; D-Ribose; L-Serine; suc; Sucrose C12H22O11; L-Threonine; Trehalose; L-Tryptophan; L-Tyrosine; Uracil; Urea CH4N2O; L-Valine; D-Xylose; Propionate (n-C3:0).
Boundary reactions, extracellular, both ways: CO2; Fe2+; H2O; na; Ammonia; Diphosphate; Sulfite; Nicotinamide; Biotin.
Boundary reactions, extracellular, enters the system: D-Glucose; O2.
Boundary reactions, extracellular, closed by default: itn; D-Glucosamine; ara; pca.
Boundary reactions, cytoplasm, closed by default: Phosphate.

Subsystem: Exchange